EMBL GEMs Elusimicrobium minutum Pei191: Glycine and Serine Metabolism
Organism: Elusimicrobium minutum Pei191
9 reactions and 9 genes.
The model file names no subsystems; reactions are grouped by the subsystem or pathway that their identifiers have in BiGG, VMH, KEGG or MetaCyc, so a group may be only a fragment of its pathway.

reaction | equation | compartment | EC | gene rule | PMID
DSERDHr: D-serine dehydrogenase | NADP+ + D-Serine <=> 2-Aminomalonate semialdehyde + H+ + NADPH | cytosol | - | - | -
LSERDHr: L-serine dehydrogenase | NADP+ + L-Serine <=> 2-Aminomalonate semialdehyde + H+ + NADPH | cytosol | 1.1.1.276 | WP_012414484.1 | -
GHMT2r: Glycine hydroxymethyltransferase, reversible | L-Serine + 5,6,7,8-Tetrahydrofolate <=> Glycine + H2O + 5,10-Methylenetetrahydrofolate | cytosol | 2.1.2.1 | WP_012415626.1 | -
GLYAT: Glycine C-acetyltransferase | Acetyl-CoA + Glycine <=> L-2-Amino-3-oxobutanoate + CoA | cytosol | 2.3.1.37 | WP_012414327.1 or WP_012415350.1 | -
PGCD: Phosphoglycerate dehydrogenase | 3-Phospho-D-glycerate + NAD+ => 3-Phosphohydroxypyruvate + H+ + NADH | cytosol | 1.1.1.95 | WP_012414880.1 | -
PSERT: Phosphoserine transaminase | 3-Phosphohydroxypyruvate + L-Glutamate => 2-Oxoglutarate + O-Phospho-L-serine | cytosol | 2.6.1.52 | WP_012414881.1 | -
SERD_D: D-serine deaminase | D-Serine => Ammonium + Pyruvate | cytosol | 4.3.1.18 | WP_083759865.1 | -
SERD_L: L-serine deaminase | L-Serine => Ammonium + Pyruvate | cytosol | 4.3.1.19 | WP_012415100.1 or WP_083759865.1 | -
THRD: L-threonine dehydrogenase | NAD+ + L-Threonine => L-2-Amino-3-oxobutanoate + H+ + NADH | cytosol | 1.1.1.103 | WP_012414326.1 | -

Genes: WP_012415626.1, WP_012414327.1, WP_012415350.1, WP_012414484.1, WP_012414880.1, WP_012414881.1, WP_083759865.1, WP_012415100.1, WP_012414326.1